Lactobacillus reuteri MM4-1A (Tjmoutinho/Lactobacillus): Pantothenate and CoA biosynthesis
Organism: Limosilactobacillus reuteri MM4-1A
11 reactions and 7 genes.
The model file names no subsystems; reactions are grouped by the subsystem or pathway that their identifiers have in BiGG, VMH, KEGG or MetaCyc, so a group may be only a fragment of its pathway.

1. ATP:pantothenate 4'-phosphotransferase, EC 2.7.1.33
   ATP + PAN ⇌ ADP + H+ + 4-phosphopantothenate  (cytosol)
   Genes: 548485_._3_._peg_._217 or 548485_._3_._peg_._217

2. (R)-4'-Phosphopantothenate:L-cysteine ligase, EC 6.3.2.5
   CTP + L-Cysteine + 4-phosphopantothenate → PPi + CMP + 2 H+ + (R)-4'-Phosphopantothenoyl-L-cysteine  (cytosol)
   Genes: 548485_._3_._peg_._1514

3. ATP:pantothenate 4'-phosphotransferase, EC 2.7.1.33
   ATP + N-Pantothenoylcysteine ⇌ ADP + H+ + (R)-4'-Phosphopantothenoyl-L-cysteine  (cytosol)
   Genes: 548485_._3_._peg_._217

4. N-[(R)-4'-Phosphopantothenoyl]-L-cysteine carboxy-lyase, EC 4.1.1.36
   H+ + (R)-4'-Phosphopantothenoyl-L-cysteine → CO2 + Phosphopantetheine  (cytosol)
   Genes: 548485_._3_._peg_._1514 and 548485_._3_._peg_._1514

5. ATP:pantetheine-4'-phosphate adenylyltransferase, EC 2.7.7.3
   ATP + Phosphopantetheine ⇌ PPi + Dephospho-CoA  (cytosol)
   Genes: 548485_._3_._peg_._1035

6. ATP:dephospho-CoA 3'-phosphotransferase, EC 2.7.1.24
   ATP + Dephospho-CoA → ADP + CoA + H+  (cytosol)
   Genes: 548485_._3_._peg_._1440

7. ATP:pantothenate 4'-phosphotransferase, EC 2.7.1.33, 2.7.1.34
   ATP + Pantetheine ⇌ ADP + H+ + Phosphopantetheine  (cytosol)
   Genes: 548485_._3_._peg_._217

8. [Acyl-carrier-protein] 4'-pantetheine-phosphohydrolase, EC 3.1.4.14
   2 H+ + Phosphopantetheine + apo-ACP → H2O + ACP  (cytosol)

9. (R)-4'-Phosphopantothenate:L-cysteine ligase, EC 6.3.2.5, 6.3.2.51
   ATP + L-Cysteine + 4-phosphopantothenate → PPi + AMP + 2 H+ + (R)-4'-Phosphopantothenoyl-L-cysteine  (cytosol)
   Genes: 548485_._3_._peg_._1514

10. (R)-Pantoate:NADP+ 2-oxidoreductase, EC 1.1.1.169
   NADP + Pantoate ⇌ NADPH + H+ + 2-Dehydropantoate  (cytosol)
   Genes: (548485_._3_._peg_._1667 or 548485_._3_._peg_._419) or (548485_._3_._peg_._1667 or 548485_._3_._peg_._419)

11. 5,10-Methylenetetrahydrofolate:3-methyl-2-oxobutanoate hydroxymethyltransferase, EC 2.1.2.11
   H2O + 3-Methyl-2-oxobutanoate + 5-10-Methylenetetrahydrofolate ⇌ Tetrahydrofolate + 2-Dehydropantoate  (cytosol)
   Genes: 548485_._3_._peg_._5